AGORA2 Bacillus cereus BDRD ST24: Pyrimidine catabolism
Organism: Bacillus cereus BDRD ST24
21 reactions and 32 genes.

- 2-Deoxy-5-hydroxymethylcytidine-5-diphosphate + ATP <-> 2-Deoxy-5-hydroxymethylcytidine-5-triphosphate + ADP in the cytosol. ATP:2-deoxy-5-hydroxymethylcytidine-5-diphosphate phosphotransferase, encoded by WP_000415883.1.
- cytosine + H2O + H+ -> Ammonium + uracil in the cytosol. Cytosine Deaminase (EC 3.5.4.1), encoded by BCERE0012_RS21355.
- phosphate + Uridine <-> alpha-D-Ribose 1-phosphate + uracil in the cytosol. Pyrimidine-Nucleoside Phosphorylase (Uracil) (EC 2.4.2.2, 2.4.2.3), encoded by WP_001243069.1 or BCERE0012_RS08780 or BCERE0012_RS19550 or WP_001983022.1.
- cytosine + alpha-D-Ribose 1-phosphate <-> Cytidine + phosphate in the cytosol. pyrimidine nucleoside phosphorylase cytosine (EC 2.4.2.2), encoded by WP_001983022.1 or BCERE0012_RS19550 or BCERE0012_RS08780 or WP_001243069.1.
- Cytidine + H2O + H+ -> Ammonium + Uridine in the cytosol. Cytidine Deaminase (EC 3.5.4.5), encoded by (WP_000358532.1 or WP_001086283.1 or BCERE0012_RS20705 or BCERE0012_RS08775) or BCERE0012_RS20035.
- dCTP + 2 H2O -> dUMP + Ammonium + Diphosphate in the cytosol. dCTP aminohydrolase (dUMP-forming), encoded by BCERE0012_RS08775 or WP_000358532.1 or BCERE0012_RS20705 or WP_001086283.1.
- dUMP + H2O -> Deoxyuridine + phosphate in the cytosol. 5-Nucleotidase (dUMP) (EC 3.1.3.5, 3.1.3.89), encoded by BCERE0012_RS15030 or BCERE0012_RS19625.
- (S)-dihydroorotate + NAD+ -> H+ + NADH + Orotate in the cytosol. NAD dependent dihydoorotic acid dehydrogenase, encoded by 526974.3.4369_10.peg or 526974.3.4370_11.peg.
- 5,6-dihydrouracil + H2O -> N-carbamoyl-beta-alaninate + H+ in the cytosol. Dihydropyrimidinase (5, 6-Dihydrouracil) (EC 3.5.2.2), encoded by BCERE0012_RS12060 or BCERE0012_RS26625 or BCERE0012_RS10450 or BCERE0012_RS12885.
- dUTP + H2O -> dUMP + H+ + Diphosphate in the cytosol. DUTP Diphosphatase (EC 3.6.1.-, 3.6.1.23, 3.6.1.9), encoded by (WP_000776936.1 or BCERE0012_RS27530) or (BCERE0012_RS03185 or BCERE0012_RS01425 or WP_001279958.1 or BCERE0012_RS12975 or WP_000796253.1 or BCERE0012_RS06620 or WP_001110124.1).
- 5-Methylcytosine + H2O + H+ -> Ammonium + Thymine in the cytosol. 5-Methylcytosine aminohydrolase (EC 3.5.4.1), encoded by BCERE0012_RS21355.
- H+ + NADH + Thymine -> 5,6-dihydrothymine + NAD+ in the cytosol. 5, 6-Dihydrothymine:NAD+ Oxidoreductase (EC 1.3.1.1), encoded by WP_001228141.1 or BCERE0012_RS13630.
- 5,6-dihydrothymine + H2O -> 3-Ureidoisobutyrate + H+ in the cytosol. Dihydropyrimidinase (Dihydrothymine) (EC 3.5.2.2), encoded by BCERE0012_RS26625 or BCERE0012_RS10450 or BCERE0012_RS12060 or BCERE0012_RS12885.
- H2O + UMP -> phosphate + Uridine in the cytosol. 5-Nucleotidase (UMP) (EC 3.1.3.5), encoded by BCERE0012_RS19625 or BCERE0012_RS15030.
- CMP + H2O -> Cytidine + phosphate in the cytosol. 5-Nucleotidase (CMP) (EC 3.1.3.5, 3.1.3.91), encoded by BCERE0012_RS15030 or BCERE0012_RS19625.
- dTMP + H2O -> phosphate + Thymidine in the cytosol. 5-Nucleotidase (dTMP) (EC 3.1.3.35, 3.1.3.5, 3.1.3.89), encoded by BCERE0012_RS15030 or BCERE0012_RS19625.
- 5,6-dihydrouracil + NAD+ -> H+ + NADH + uracil in the cytosol. 5, 6-Dihydrouracil:NAD+ Oxidoreductase (EC 1.3.1.1), encoded by WP_001228141.1 or BCERE0012_RS13630.
- dCMP + H2O + H+ -> dUMP + Ammonium in the cytosol. dCMP deaminase irreversible, encoded by BCERE0012_RS21115.
- Deoxycytidine + H2O + H+ -> Deoxyuridine + Ammonium in the cytosol. Deoxycytidine Deaminase (EC 3.5.4.5), encoded by (BCERE0012_RS08775 or WP_000358532.1 or BCERE0012_RS20705 or WP_001086283.1) or BCERE0012_RS20035.
- dCMP + H2O -> Deoxycytidine + phosphate in the cytosol. 5-Nucleotidase (dCMP) (EC 3.1.3.5, 3.1.3.89), encoded by BCERE0012_RS15030 or BCERE0012_RS19625.
- ATP + Deoxycytidine -> ADP + dCMP + H+ in the cytosol. ATP:Deoxycitidine 5-Phosphotransferase (EC 2.7.1.74), encoded by WP_001053585.1.

Genes: WP_000415883.1, BCERE0012_RS21355, WP_000358532.1, WP_001086283.1, BCERE0012_RS20705, BCERE0012_RS08775, BCERE0012_RS20035, BCERE0012_RS21115, 526974.3.4369_10.peg, 526974.3.4370_11.peg, BCERE0012_RS12060, BCERE0012_RS26625, BCERE0012_RS10450, BCERE0012_RS12885, WP_000776936.1, BCERE0012_RS27530, BCERE0012_RS03185, BCERE0012_RS01425, WP_001279958.1, BCERE0012_RS12975, WP_000796253.1, BCERE0012_RS06620, WP_001110124.1, BCERE0012_RS15030, BCERE0012_RS19625, WP_001983022.1, BCERE0012_RS19550, BCERE0012_RS08780, WP_001243069.1, WP_001228141.1, BCERE0012_RS13630, WP_001053585.1